AGORA2 Bifidobacterium breve JCM 7017: Glycerophospholipid metabolism
Organism: Bifidobacterium breve JCM 7017
111 reactions and 9 genes.

reaction | equation | compartment | EC | gene rule | PMID
myristoyl-1-acylglycerol-3-phosphate O-acyltransferase | 1-tetradecanoyl-sn-glycerol 3-phosphate + Tetradecanoyl-CoA (n-C14:0CoA) => Coenzyme A + 1,2-ditetradecanoyl-sn-glycerol 3-phosphate | cytosol | 2.3.1.51 | B7017_RS05745 or B7017_RS01455 | -
CDP-diacylglycerol synthetase (n-C14:0) | CTP + proton + 1,2-ditetradecanoyl-sn-glycerol 3-phosphate => CDP-1,2-ditetradecanoylglycerol + Diphosphate | cytosol | 2.7.7.41 | B7017_RS05375 | -
Phosphatidylglycerol synthase (n-C14:0) | CDP-1,2-ditetradecanoylglycerol + Glycerol 3-phosphate => CMP + proton + Phosphatidylglycerophosphate (ditetradecanoyl, n-C14:0) | cytosol | 2.7.8.5 | B7017_RS04760 or B7017_RS05795 | -
palmitoyl-1-acylglycerol-3-phosphate O-acyltransferase | 1-hexadecanoyl-sn-glycerol 3-phosphate + Palmitoyl-CoA (n-C16:0CoA) => Coenzyme A + 1,2-dihexadecanoyl-sn-glycerol 3-phosphate | cytosol | 2.3.1.51 | B7017_RS01455 or B7017_RS05745 | -
CDP-diacylglycerol synthetase (n-C16:0) | CTP + proton + 1,2-dihexadecanoyl-sn-glycerol 3-phosphate => CDP-1,2-dihexadecanoylglycerol + Diphosphate | cytosol | 2.7.7.41 | B7017_RS05375 | -
Phosphatidylglycerol synthase (n-C16:0) | CDP-1,2-dihexadecanoylglycerol + Glycerol 3-phosphate => CMP + proton + Phosphatidylglycerophosphate (dihexadecanoyl, n-C16:0) | cytosol | 2.7.8.5 | B7017_RS05795 or B7017_RS04760 | -
anteisopentadecanoyl-1-acylglycerol-3-phosphate O-acyltransferase | 1-anteisopentadecanoyl-sn-glycerol 3-phosphate (12-methyl-tetradecanoyl, anteiso-C15) + fa4coa,Anteiso-C15:0 CoA Anteisopentadecanoyl-CoA => Coenzyme A + proton + 1,2-dianteisopentadecanoyl-sn-glycerol 3-phosphate (12-methyl-tetradecanoyl, anteiso-C15) | cytosol | 2.3.1.51 | B7017_RS01455 or B7017_RS05745 | -
anteisopentadecanoyl-phosphatidate cytidylyltransferase | CTP + proton + 1,2-dianteisopentadecanoyl-sn-glycerol 3-phosphate (12-methyl-tetradecanoyl, anteiso-C15) => CDP-1,2-dianteisopentadecanoylglycerol (12-methyl-tetradecanoyl, anteiso-C15) + Diphosphate | cytosol | 2.7.7.41 | B7017_RS05375 | -
anteisopentadecanoyl-CDPdiacylglycerolsn-glycerol-3-phosphate 3-phosphatidyltransferase | CDP-1,2-dianteisopentadecanoylglycerol (12-methyl-tetradecanoyl, anteiso-C15) + Glycerol 3-phosphate => CMP + proton + Phosphatidylglycerophosphate (12-methyl-tetradecanoyl, anteiso-C15) | cytosol | 2.7.8.5 | B7017_RS04760 or B7017_RS05795 | -
isotetradecanoyl-1-acylglycerol-3-phosphate O-acyltransferase | 1-isotetradecanoyl-sn-glycerol 3-phosphate (12-methyl-tridecanoyl, iso-C14) + fa1coa,Iso-C14:0 CoA Isotetradecanoyl-CoA => Coenzyme A + proton + 1,2-diisotetradecanoyl-sn-glycerol 3-phosphate (12-methyl-tridecanoyl, iso-C14) | cytosol | 2.3.1.51 | B7017_RS01455 or B7017_RS05745 | -
isotetradecanoyl-phosphatidate cytidylyltransferase | CTP + proton + 1,2-diisotetradecanoyl-sn-glycerol 3-phosphate (12-methyl-tridecanoyl, iso-C14) => CDP-1,2-diisotetradecanoylglycerol (12-methyl-tridecanoyl, iso-C14) + Diphosphate | cytosol | 2.7.7.41 | B7017_RS05375 | -
isotetradecanoyl-CDPdiacylglycerolsn-glycerol-3-phosphate 3-phosphatidyltransferase | CDP-1,2-diisotetradecanoylglycerol (12-methyl-tridecanoyl, iso-C14) + Glycerol 3-phosphate => CMP + proton + Phosphatidylglycerophosphate (12-methyltridecanoyl, iso-C14) | cytosol | 2.7.8.5 | B7017_RS04760 or B7017_RS05795 | -
isopentadecanoyl-1-acylglycerol-3-phosphate O-acyltransferase | 1-isopentadecanoyl-sn-glycerol 3-phosphate (13-methyl-tetradecanoyl, iso-C15) + fa3coa,Iso-C15:0 CoA Isopentadecanoyl-CoA => Coenzyme A + proton + 1,2-diisopentadecanoyl-sn-glycerol 3-phosphate (13-methyl-tetradecanoyl, iso-C15) | cytosol | 2.3.1.51 | B7017_RS01455 or B7017_RS05745 | -
isopentadecanoyl-phosphatidate cytidylyltransferase | CTP + proton + 1,2-diisopentadecanoyl-sn-glycerol 3-phosphate (13-methyl-tetradecanoyl, iso-C15) => CDP-1,2-diisopentadecanoylglycerol (13-methyl-tetradecanoyl, iso-C15) + Diphosphate | cytosol | 2.7.7.41 | B7017_RS05375 | -
isopentadecanoyl-CDPdiacylglycerolsn-glycerol-3-phosphate 3-phosphatidyltransferase | CDP-1,2-diisopentadecanoylglycerol (13-methyl-tetradecanoyl, iso-C15) + Glycerol 3-phosphate => CMP + proton + Phosphatidylglycerophosphate (13-methyltetradecanoyl, iso-C15) | cytosol | 2.7.8.5 | B7017_RS05795 or B7017_RS04760 | -
isohexadecanoyl-1-acylglycerol-3-phosphate O-acyltransferase | 1-isohexadecanoyl-sn-glycerol 3-phosphate (14-methyl-pentadecanoyl, iso-C16) + fa6coa,Iso-C16:0 CoA Isohexadecanoyl-CoA => Coenzyme A + proton + 1,2-diisohexadecanoyl-sn-glycerol 3-phosphate (14-methyl-pentadecanoyl, iso-C16) | cytosol | 2.3.1.51 | B7017_RS05745 or B7017_RS01455 | -
isohexadecanoyl-phosphatidate cytidylyltransferase | CTP + proton + 1,2-diisohexadecanoyl-sn-glycerol 3-phosphate (14-methyl-pentadecanoyl, iso-C16) => CDP-1,2-diisohexadecanoylglycerol (14-methyl-pentadecanoyl, iso-C16) + Diphosphate | cytosol | 2.7.7.41 | B7017_RS05375 | -
isohexadecanoyl-CDPdiacylglycerolsn-glycerol-3-phosphate 3-phosphatidyltransferase | CDP-1,2-diisohexadecanoylglycerol (14-methyl-pentadecanoyl, iso-C16) + Glycerol 3-phosphate => CMP + proton + Phosphatidylglycerophosphate (14-methylpentadecanoyl, iso-C16) | cytosol | 2.7.8.5 | B7017_RS05795 or B7017_RS04760 | -
1-tetradecanoyl-sn-glycerol 3-phosphate O-acyltransferase (n-C12:0) | 1-acyl-sn-glycerol 3-phosphate(2-) + Dodecanoyl-ACP (n-C12:0ACP) => acyl carrier protein + 1,2-didodecanoyl-sn-glycerol 3-phosphate | cytosol | 2.3.1.51 | B7017_RS05745 or B7017_RS01455 | -
CDP-diacylglycerol synthetase (n-C12:0) | CTP + proton + 1,2-didodecanoyl-sn-glycerol 3-phosphate => CDP-1,2-didodecanoylglycerol + Diphosphate | cytosol | 2.7.7.41 | B7017_RS05375 | -
Phosphatidylglycerol synthase (n-C12:0) | CDP-1,2-didodecanoylglycerol + Glycerol 3-phosphate => CMP + proton + Phosphatidylglycerophosphate (didodecanoyl, n-C12:0) | cytosol | 2.7.8.5 | B7017_RS04760 or B7017_RS05795 | -
1-tetradecanoyl-sn-glycerol 3-phosphate O-acyltransferase (n-C14:0) | 1-tetradecanoyl-sn-glycerol 3-phosphate + Myristoyl-ACP (n-C14:0ACP) => acyl carrier protein + 1,2-ditetradecanoyl-sn-glycerol 3-phosphate | cytosol | 2.3.1.51 | B7017_RS05745 or B7017_RS01455 | -
1-tetradec-7-enoyl-sn-glycerol 3-phosphate O-acyltransferase (n-C14:1) | 1-tetradec-7-enoyl-sn-glycerol 3-phosphate + cis-tetradec-7-enoyl-[acyl-carrier protein] (n-C14:1) => acyl carrier protein + 1,2-ditetradec-7-enoyl-sn-glycerol 3-phosphate | cytosol | 2.3.1.51 | B7017_RS01455 or B7017_RS05745 | -
CDP-diacylglycerol synthetase (n-C14:1) | CTP + proton + 1,2-ditetradec-7-enoyl-sn-glycerol 3-phosphate => CDP-1,2-ditetradec-7-enoylglycerol + Diphosphate | cytosol | 2.7.7.41 | B7017_RS05375 | -
Phosphatidylglycerol synthase (n-C14:1) | CDP-1,2-ditetradec-7-enoylglycerol + Glycerol 3-phosphate => CMP + proton + Phosphatidylglycerophosphate (ditetradec-7-enoyl, n-C14:1) | cytosol | 2.7.8.5 | B7017_RS04760 or B7017_RS05795 | -
1-hexadecanoyl-sn-glycerol 3-phosphate O-acyltransferase (n-C16:0) | 1-hexadecanoyl-sn-glycerol 3-phosphate + Palmitoyl-ACP (n-C16:0ACP) => acyl carrier protein + 1,2-dihexadecanoyl-sn-glycerol 3-phosphate | cytosol | 2.3.1.51 | B7017_RS01455 or B7017_RS05745 | -
1-hexadec-7-enoyl-sn-glycerol 3-phosphate O-acyltransferase (n-C16:1) | 1-hexadec-9-enoyl-sn-glycerol 3-phosphate + cis-hexadec-9-enoyl-[acyl-carrier protein] (n-C16:1) => acyl carrier protein + 1,2-dihexadec-9-enoyl-sn-glycerol 3-phosphate | cytosol | 2.3.1.51 | B7017_RS05745 or B7017_RS01455 | -
CDP-diacylglycerol synthetase (n-C16:1) | CTP + proton + 1,2-dihexadec-9-enoyl-sn-glycerol 3-phosphate => CDP-1,2-dihexadec-9-enoylglycerol + Diphosphate | cytosol | 2.7.7.41 | B7017_RS05375 | -
Phosphatidylglycerol synthase (n-C16:1) | CDP-1,2-dihexadec-9-enoylglycerol + Glycerol 3-phosphate => CMP + proton + Phosphatidylglycerophosphate (dihexadec-9-enoyl, n-C16:1) | cytosol | 2.7.8.5 | B7017_RS05795 or B7017_RS04760 | -
1-octadec-7-enoyl-sn-glycerol 3-phosphate O-acyltransferase (n-C18:1) | 1-octadec-11-enoyl-sn-glycerol 3-phosphate + cis-octadec-11-enoyl-[acyl-carrier protein] (n-C18:1) => acyl carrier protein + 1,2-dioctadec-11-enoyl-sn-glycerol 3-phosphate | cytosol | 2.3.1.51 | B7017_RS05745 or B7017_RS01455 | -
CDP-diacylglycerol synthetase (n-C18:1) | CTP + proton + 1,2-dioctadec-11-enoyl-sn-glycerol 3-phosphate => CDP-1,2-dioctadec-11-enoylglycerol + Diphosphate | cytosol | 2.7.7.41 | B7017_RS05375 | -
Phosphatidylglycerol synthase (n-C18:1) | CDP-1,2-dioctadec-11-enoylglycerol + Glycerol 3-phosphate => CMP + proton + Phosphatidylglycerophosphate (dioctadec-11-enoyl, n-C18:1) | cytosol | 2.7.8.5 | B7017_RS05795 or B7017_RS04760 | -
Glycerophosphodiester Phosphodiesterase (Glycerophosphocholine) | sn-Glycero-3-phosphocholine + Water => Choline + Glycerol 3-phosphate + proton | cytosol | 3.1.4.2, 3.1.4.46 | B7017_RS08780 or B7017_RS02845 | -
glycerol-3-phosphate acyltransferase (C18:0) | Glycerol 3-phosphate + Octadecanoyl-ACP (n-C18:0ACP) => 1-octadecanoyl-sn-glycerol 3-phosphate + acyl carrier protein | cytosol | 2.3.1.15 | - | -
stearoyl-1-acylglycerol-3-phosphate O-acyltransferase | 1-octadecanoyl-sn-glycerol 3-phosphate + Stearoyl-CoA (n-C18:0CoA) => Coenzyme A + 1,2-dioctadecanoyl-sn-glycerol 3-phosphate | cytosol | 2.3.1.51 | B7017_RS01455 or B7017_RS05745 | -
CDP-diacylglycerol synthetase (n-C18:0) | CTP + proton + 1,2-dioctadecanoyl-sn-glycerol 3-phosphate => CDP-1,2-dioctadecanoylglycerol + Diphosphate | cytosol | 2.7.7.41 | B7017_RS05375 | -
Phosphatidylglycerol synthase (n-C18:0) | CDP-1,2-dioctadecanoylglycerol + Glycerol 3-phosphate => CMP + proton + Phosphatidylglycerophosphate (dioctadecanoyl, n-C18:0) | cytosol | 2.7.8.5 | B7017_RS04760 or B7017_RS05795 | -
phosphatidylglycerol phosphate phosphatase (n-C18:0) | Water + Phosphatidylglycerophosphate (dioctadecanoyl, n-C18:0) => Phosphatidylglycerol (dioctadecanoyl, n-C18:0) + hydrogenphosphate | cytosol | 3.1.3.27 | - | -
stearoyl-cardiolipin synthase | 2 Phosphatidylglycerol (dioctadecanoyl, n-C18:0) <=> cardiolipin (tetraoctadecanoyl, n-C18:0) + Glycerol | cytosol | 2.7.8.- | - | -
anteisoheptadecanoyl-cardiolipin synthase | 2 Phosphatidylglycerol (14-methyl-hexadecanoyl, anteiso-C17) <=> cardiolipin (14-methyl-hexadecanoyl, anteiso-C17) + Glycerol | cytosol | 2.7.8.- | - | -
isoheptadecanoyl-cardiolipin synthase | 2 Phosphatidylglycerol (15-methyl-hexadecanoyl, iso-C17) <=> cardiolipin (15-methyl-hexadecanoyl, iso-C17) + Glycerol | cytosol | 2.7.8.- | - | -
Phosphatidylserine syntase (n-C18:0) | CDP-1,2-dioctadecanoylglycerol + L-serine => CMP + proton + phosphatidylserine (dioctadecanoyl, n-C18:0) | cytosol | 2.7.8.8 | - | -
Phosphatidylserine decarboxylase (n-C18:0) | proton + phosphatidylserine (dioctadecanoyl, n-C18:0) => Carbon dioxide + phosphatidylethanolamine (dioctadecanoyl, n-C18:0) | cytosol | 4.1.1.65 | - | -
Phosphatidate phosphatase (n-C18:0) | Water + 1,2-dioctadecanoyl-sn-glycerol 3-phosphate => 1,2-Diacyl-sn-glycerol (dioctadecanoyl, n-C18:0) + hydrogenphosphate | cytosol | 3.1.3.4 | - | -
diacylglycerol kinase (n-C18:0) | 1,2-Diacyl-sn-glycerol (dioctadecanoyl, n-C18:0) + ATP => ADP + proton + 1,2-dioctadecanoyl-sn-glycerol 3-phosphate | cytosol | 2.7.1.107 | - | -
1-octadecanoyl-sn-glycerol 3-phosphate O-acyltransferase (n-C18:0) | 1-octadecanoyl-sn-glycerol 3-phosphate + Octadecanoyl-ACP (n-C18:0ACP) => acyl carrier protein + 1,2-dioctadecanoyl-sn-glycerol 3-phosphate | cytosol | 2.3.1.51 | B7017_RS05745 or B7017_RS01455 | -
Lysophospholipase L1 (2-acylglycerophosphotidate, n-C18:0) | 1-octadecanoyl-sn-glycerol 3-phosphate + Water => Glycerol 3-phosphate + proton + octadecanoate (n-C18:0) | cytosol | 3.1.1.5 | B7017_RS00405 | -
anteisoheptadecanoyl-glycerol-3-phosphate O-acyltransferase | fa12coa,Anteiso-C17:0 CoA Anteisoheptadecanoyl-CoA + Glycerol 3-phosphate => 1-anteisoheptadecanoyl-sn-glycerol 3-phosphate (14-methyl-hexadecanoyl, anteiso-C17) + Coenzyme A | cytosol | 2.3.1.15 | - | -
anteisoheptadecanoyl-1-acylglycerol-3-phosphate O-acyltransferase | 1-anteisoheptadecanoyl-sn-glycerol 3-phosphate (14-methyl-hexadecanoyl, anteiso-C17) + fa12coa,Anteiso-C17:0 CoA Anteisoheptadecanoyl-CoA => Coenzyme A + 1,2-dianteisoheptadecanoyl-sn-glycerol 3-phosphate (14-methyl-hexadecanoyl, anteiso-C17) | cytosol | 2.3.1.51 | B7017_RS01455 or B7017_RS05745 | -
anteisoheptadecanoyl-phosphatidate cytidylyltransferase | CTP + proton + 1,2-dianteisoheptadecanoyl-sn-glycerol 3-phosphate (14-methyl-hexadecanoyl, anteiso-C17) => CDP-1,2-dianteisoheptadecanoylglycerol (14-methyl-hexadecanoyl, anteiso-C17) + Diphosphate | cytosol | 2.7.7.41 | B7017_RS05375 | -
anteisoheptadecanoyl-CDPdiacylglycerolsn-glycerol-3-phosphate 3-phosphatidyltransferase | CDP-1,2-dianteisoheptadecanoylglycerol (14-methyl-hexadecanoyl, anteiso-C17) + Glycerol 3-phosphate => CMP + proton + Phosphatidylglycerophosphate (14-methyl-hexadecanoyl, anteiso-C17) | cytosol | 2.7.8.5 | B7017_RS05795 or B7017_RS04760 | -
anteisoheptadecanoyl-Phosphatidylglycerophosphate phosphohydrolase | Water + Phosphatidylglycerophosphate (14-methyl-hexadecanoyl, anteiso-C17) => Phosphatidylglycerol (14-methyl-hexadecanoyl, anteiso-C17) + hydrogenphosphate | cytosol | 3.1.3.27 | - | -
anteisoheptadecanoyl-CDPdiacylglycerol-serine O-phosphatidyltransferase | CDP-1,2-dianteisoheptadecanoylglycerol (14-methyl-hexadecanoyl, anteiso-C17) + L-serine => CMP + proton + Phosphatidylserine (14-methyl-hexadecanoyl, anteiso-C17) | cytosol | 2.7.8.8 | - | -
anteisoheptadecanoyl-phosphatidylserine decarboxylase | proton + Phosphatidylserine (14-methyl-hexadecanoyl, anteiso-C17) => Carbon dioxide + Phosphatidylethanolamine (14-methyl-hexadecanoyl, anteiso-C17) | cytosol | 4.1.1.65 | - | -
anteisoheptadecanoyl-phosphatidic acid phosphatase | Water + 1,2-dianteisoheptadecanoyl-sn-glycerol 3-phosphate (14-methyl-hexadecanoyl, anteiso-C17) => 1,2-Dianteisoheptadecanoyl-sn-glycerol + hydrogenphosphate | cytosol | 3.1.3.4 | - | -
anteisoheptadecanoyl-UDP-glucosyltransferase (monoglucosyl) | 1,2-Dianteisoheptadecanoyl-sn-glycerol + UDPglucose <=> proton + Monoglucosyl-1,2 dianteisoheptadecanoylglycerol + UDP | cytosol | - | - | -
anteisoheptadecanoyl-UDP-glucosyltransferase (diglucosyl) | Monoglucosyl-1,2 dianteisoheptadecanoylglycerol + UDPglucose <=> Diglucosyl-1,2 dianteisoheptadecanoylglycerol + proton + UDP | cytosol | - | - | -
isoheptadecanoyl-glycerol-3-phosphate O-acyltransferase | Glycerol 3-phosphate + fa11coa, Iso-C17:0 CoA Isoheptadecanoyl-CoA => 1-isoheptadecanoyl-sn-glycerol 3-phosphate (15-methyl-hexadecanoyl, iso-C17) + Coenzyme A | cytosol | 2.3.1.15 | - | -
isoheptadecanoyl-1-acylglycerol-3-phosphate O-acyltransferase | 1-isoheptadecanoyl-sn-glycerol 3-phosphate (15-methyl-hexadecanoyl, iso-C17) + fa11coa, Iso-C17:0 CoA Isoheptadecanoyl-CoA => Coenzyme A + 1,2-diisoheptadecanoyl-sn-glycerol 3-phosphate (15-methyl-hexadecanoyl, iso-C17) | cytosol | 2.3.1.51 | B7017_RS05745 or B7017_RS01455 | -
isoheptadecanoyl-phosphatidate cytidylyltransferase | CTP + proton + 1,2-diisoheptadecanoyl-sn-glycerol 3-phosphate (15-methyl-hexadecanoyl, iso-C17) => CDP-1,2-diisoheptadecanoylglycerol (15-methyl-hexadecanoyl, iso-C17) + Diphosphate | cytosol | 2.7.7.41 | B7017_RS05375 | -
isoheptadecanoyl-CDPdiacylglycerolsn-glycerol-3-phosphate 3-phosphatidyltransferase | CDP-1,2-diisoheptadecanoylglycerol (15-methyl-hexadecanoyl, iso-C17) + Glycerol 3-phosphate => CMP + proton + Phosphatidylglycerophosphate (15-methyl-hexadecanoyl, iso-C17) | cytosol | 2.7.8.5 | B7017_RS05795 or B7017_RS04760 | -
isoheptadecanoyl-Phosphatidylglycerophosphate phosphohydrolase | Water + Phosphatidylglycerophosphate (15-methyl-hexadecanoyl, iso-C17) => Phosphatidylglycerol (15-methyl-hexadecanoyl, iso-C17) + hydrogenphosphate | cytosol | 3.1.3.27 | - | -
isoheptadecanoyl-CDPdiacylglycerol-serine O-phosphatidyltransferase | CDP-1,2-diisoheptadecanoylglycerol (15-methyl-hexadecanoyl, iso-C17) + L-serine => CMP + proton + Phosphatidylserine (15-methyl-hexadecanoyl, iso-C17) | cytosol | 2.7.8.8 | - | -
isoheptadecanoyl-phosphatidylserine decarboxylase | proton + Phosphatidylserine (15-methyl-hexadecanoyl, iso-C17) => Carbon dioxide + Phosphatidylethanolamine (15-methyl-hexadecanoyl, iso-C17) | cytosol | 4.1.1.65 | - | -
isoheptadecanoyl-phosphatidic acid phosphatase | Water + 1,2-diisoheptadecanoyl-sn-glycerol 3-phosphate (15-methyl-hexadecanoyl, iso-C17) => 1,2-Diisoheptadecanoyl-sn-glycerol + hydrogenphosphate | cytosol | 3.1.3.4 | - | -
glycerol-3-phosphate cytidylyltransferase | CTP + Glycerol 3-phosphate + proton => CDPglycerol + Diphosphate | cytosol | 2.7.7.39 | - | -
Glycerol-3-Phosphate Dehydrogenase (NAD) | Glycerol 3-phosphate + Nicotinamide adenine dinucleotide <=> Dihydroxyacetone phosphate + proton + Nicotinamide adenine dinucleotide - reduced | cytosol | 1.1.1.94 | B7017_RS01460 | -
glycerol-3-phosphate dehydrogenase (NADP) | Glycerol 3-phosphate + Nicotinamide adenine dinucleotide phosphate => Dihydroxyacetone phosphate + proton + Nicotinamide adenine dinucleotide phosphate - reduced | cytosol | 1.1.1.94 | B7017_RS01460 | -
Lysophospholipase L1 (2-acylglycerophosphotidate, n-C12:0) | 1-acyl-sn-glycerol 3-phosphate(2-) + Water => laurate + Glycerol 3-phosphate + proton | cytosol | 3.1.1.5 | B7017_RS00405 | -
Lysophospholipase L1 (2-acylglycerophosphotidate, n-C14:0) | 1-tetradecanoyl-sn-glycerol 3-phosphate + Water => Glycerol 3-phosphate + proton + tetradecanoate (n-C14:0) | cytosol | 3.1.1.5 | B7017_RS00405 | -
Lysophospholipase L1 (2-acylglycerophosphotidate, n-C14:1) | 1-tetradec-7-enoyl-sn-glycerol 3-phosphate + Water => Glycerol 3-phosphate + proton + tetradecenoate (n-C14:1) | cytosol | 3.1.1.5 | B7017_RS00405 | -
Lysophospholipase L1 (2-acylglycerophosphotidate, n-C16:0) | 1-hexadecanoyl-sn-glycerol 3-phosphate + Water => Glycerol 3-phosphate + proton + Hexadecanoate (n-C16:0) | cytosol | 3.1.1.5 | B7017_RS00405 | -
Lysophospholipase L1 (2-acylglycerophosphotidate, n-C16:1) | 1-hexadec-9-enoyl-sn-glycerol 3-phosphate + Water => Glycerol 3-phosphate + proton + Hexadecenoate (n-C16:1) | cytosol | 3.1.1.5 | B7017_RS00405 | -
Lysophospholipase L1 (2-acylglycerophosphotidate, n-C18:1) | 1-octadec-11-enoyl-sn-glycerol 3-phosphate + Water => Glycerol 3-phosphate + proton + octadecenoate (n-C18:1) | cytosol | 3.1.1.5 | B7017_RS00405 | -
Lysophospholipase L1 (2-acylglycerophosphoethanolamine, n-C12:0) | 1-Acyl-sn-glycero-3-phosphoethanolamine (n-C12:0) + Water => laurate + sn-Glycero-3-phosphoethanolamine + proton | cytosol | 3.1.1.5 | B7017_RS00405 | -
Glycerophosphodiester phosphodiesterase (Glycerophosphoethanolamine) | sn-Glycero-3-phosphoethanolamine + Water => Ethanolamine + Glycerol 3-phosphate + proton | cytosol | 3.1.4.46 | B7017_RS02845 or B7017_RS08780 | -
Lysophospholipase L1 (2-acylglycerophosphoethanolamine, n-C14:0) | 1-Acyl-sn-glycero-3-phosphoethanolamine (n-C14:0) + Water => sn-Glycero-3-phosphoethanolamine + proton + tetradecanoate (n-C14:0) | cytosol | 3.1.1.5 | B7017_RS00405 | -
Lysophospholipase L1 (2-acylglycerophosphoethanolamine, n-C14:1) | 1-Acyl-sn-glycero-3-phosphoethanolamine (n-C14:1) + Water => sn-Glycero-3-phosphoethanolamine + proton + tetradecenoate (n-C14:1) | cytosol | 3.1.1.5 | B7017_RS00405 | -
Lysophospholipase L1 (2-acylglycerophosphoethanolamine, n-C16:0) | 1-Acyl-sn-glycero-3-phosphoethanolamine (n-C16:0) + Water => sn-Glycero-3-phosphoethanolamine + proton + Hexadecanoate (n-C16:0) | cytosol | 3.1.1.5 | B7017_RS00405 | -
Lysophospholipase L1 (2-acylglycerophosphoethanolamine, n-C16:1) | 1-Acyl-sn-glycero-3-phosphoethanolamine (n-C16:1) + Water => sn-Glycero-3-phosphoethanolamine + proton + Hexadecenoate (n-C16:1) | cytosol | 3.1.1.5 | B7017_RS00405 | -
Lysophospholipase L1 (2-acylglycerophosphoethanolamine, n-C18:0) | 1-Acyl-sn-glycero-3-phosphoethanolamine (n-C18:0) + Water => sn-Glycero-3-phosphoethanolamine + proton + octadecanoate (n-C18:0) | cytosol | 3.1.1.5 | B7017_RS00405 | -
Lysophospholipase L1 (2-acylglycerophosphoethanolamine, n-C18:1) | 1-Acyl-sn-glycero-3-phosphoethanolamine (n-C18:1) + Water => sn-Glycero-3-phosphoethanolamine + proton + octadecenoate (n-C18:1) | cytosol | 3.1.1.5 | B7017_RS00405 | -
Lysophospholipase L1 (2-acylglycerophosphoglycerol, n-C12:0) | 1-Acyl-sn-glycero-3-phosphoglycerol (n-C12:0) + Water => laurate + Glycerophosphoglycerol + proton | cytosol | 3.1.1.5 | B7017_RS00405 | -
Glycerophosphodiester phosphodiesterase (Glycerophosphoglycerol) | Glycerophosphoglycerol + Water => Glycerol 3-phosphate + Glycerol + proton | cytosol | 3.1.4.46 | B7017_RS02845 or B7017_RS08780 | -
Lysophospholipase L1 (2-acylglycerophosphoglycerol, n-C14:0) | 1-Acyl-sn-glycero-3-phosphoglycerol (n-C14:0) + Water => Glycerophosphoglycerol + proton + tetradecanoate (n-C14:0) | cytosol | 3.1.1.5 | B7017_RS00405 | -
Lysophospholipase L1 (2-acylglycerophosphoglycerol, n-C14:1) | 1-Acyl-sn-glycero-3-phosphoglycerol (n-C14:1) + Water => Glycerophosphoglycerol + proton + tetradecenoate (n-C14:1) | cytosol | 3.1.1.5 | B7017_RS00405 | -
Lysophospholipase L1 (2-acylglycerophosphoglycerol, n-C16:0) | 1-Acyl-sn-glycero-3-phosphoglycerol (n-C16:0) + Water => Glycerophosphoglycerol + proton + Hexadecanoate (n-C16:0) | cytosol | 3.1.1.5 | B7017_RS00405 | -
Lysophospholipase L1 (2-acylglycerophosphoglycerol, n-C16:1) | 1-Acyl-sn-glycero-3-phosphoglycerol (n-C16:1) + Water => Glycerophosphoglycerol + proton + Hexadecenoate (n-C16:1) | cytosol | 3.1.1.5 | B7017_RS00405 | -
Lysophospholipase L1 (2-acylglycerophosphoglycerol, n-C18:0) | 1-Acyl-sn-glycero-3-phosphoglycerol (n-C18:0) + Water => Glycerophosphoglycerol + proton + octadecanoate (n-C18:0) | cytosol | 3.1.1.5 | B7017_RS00405 | -
Lysophospholipase L1 (2-acylglycerophosphoglycerol, n-C18:1) | 1-Acyl-sn-glycero-3-phosphoglycerol (n-C18:1) + Water => Glycerophosphoglycerol + proton + octadecenoate (n-C18:1) | cytosol | 3.1.1.5 | B7017_RS00405 | -
Lysophospholipase L2 (2-acylglycerophosphotidate, n-C12:0) | 2-dodecanoyl-sn-glycerol 3-phosphate + Water => laurate + Glycerol 3-phosphate + 2 proton | cytosol | 3.1.1.5 | B7017_RS00405 | -
Lysophospholipase L2 (2-acylglycerophosphotidate, n-C14:0) | 2-tetradecanoyl-sn-glycerol 3-phosphate + Water => Glycerol 3-phosphate + 2 proton + tetradecanoate (n-C14:0) | cytosol | 3.1.1.5 | B7017_RS00405 | -
Lysophospholipase L2 (2-acylglycerophosphotidate, n-C14:1) | 2-tetradec-7-enoyl-sn-glycerol 3-phosphate + Water => Glycerol 3-phosphate + 2 proton + tetradecenoate (n-C14:1) | cytosol | 3.1.1.5 | B7017_RS00405 | -
Lysophospholipase L2 (2-acylglycerophosphotidate, n-C16:0) | 2-hexadecanoyl-sn-glycerol 3-phosphate + Water => Glycerol 3-phosphate + 2 proton + Hexadecanoate (n-C16:0) | cytosol | 3.1.1.5 | B7017_RS00405 | -
Lysophospholipase L2 (2-acylglycerophosphotidate, n-C16:1) | 2-hexadec-9-enoyl-sn-glycerol 3-phosphate + Water => Glycerol 3-phosphate + 2 proton + Hexadecenoate (n-C16:1) | cytosol | 3.1.1.5 | B7017_RS00405 | -
Lysophospholipase L2 (2-acylglycerophosphotidate, n-C18:0) | 2-octadecanoyl-sn-glycerol 3-phosphate + Water => Glycerol 3-phosphate + 2 proton + octadecanoate (n-C18:0) | cytosol | 3.1.1.5 | B7017_RS00405 | -
Lysophospholipase L2 (2-acylglycerophosphotidate, n-C18:1) | 2-octadec-11-enoyl-sn-glycerol 3-phosphate + Water => Glycerol 3-phosphate + 2 proton + octadecenoate (n-C18:1) | cytosol | 3.1.1.5 | B7017_RS00405 | -
Lysophospholipase L2 (2-acylglycerophosphoethanolamine, n-C12:0) | 2-Acyl-sn-glycero-3-phosphoethanolamine (n-C12:0) + Water => laurate + sn-Glycero-3-phosphoethanolamine + proton | cytosol | 3.1.1.5 | B7017_RS00405 | -
Lysophospholipase L2 (2-acylglycerophosphoethanolamine, n-C14:0) | 2-Acyl-sn-glycero-3-phosphoethanolamine (n-C14:0) + Water => sn-Glycero-3-phosphoethanolamine + proton + tetradecanoate (n-C14:0) | cytosol | 3.1.1.5 | B7017_RS00405 | -
Lysophospholipase L2 (2-acylglycerophosphoethanolamine, n-C14:1) | 2-Acyl-sn-glycero-3-phosphoethanolamine (n-C14:1) + Water => sn-Glycero-3-phosphoethanolamine + proton + tetradecenoate (n-C14:1) | cytosol | 3.1.1.5 | B7017_RS00405 | -
Lysophospholipase L2 (2-acylglycerophosphoethanolamine, n-C16:0) | 2-Acyl-sn-glycero-3-phosphoethanolamine (n-C16:0) + Water => sn-Glycero-3-phosphoethanolamine + proton + Hexadecanoate (n-C16:0) | cytosol | 3.1.1.5 | B7017_RS00405 | -
Lysophospholipase L2 (2-acylglycerophosphoethanolamine, n-C16:1) | 2-Acyl-sn-glycero-3-phosphoethanolamine (n-C16:1) + Water => sn-Glycero-3-phosphoethanolamine + proton + Hexadecenoate (n-C16:1) | cytosol | 3.1.1.5 | B7017_RS00405 | -
Lysophospholipase L2 (2-acylglycerophosphoethanolamine, n-C18:0) | 2-Acyl-sn-glycero-3-phosphoethanolamine (n-C18:0) + Water => sn-Glycero-3-phosphoethanolamine + proton + octadecanoate (n-C18:0) | cytosol | 3.1.1.5 | B7017_RS00405 | -
Lysophospholipase L2 (2-acylglycerophosphoethanolamine, n-C18:1) | 2-Acyl-sn-glycero-3-phosphoethanolamine (n-C18:1) + Water => sn-Glycero-3-phosphoethanolamine + proton + octadecenoate (n-C18:1) | cytosol | 3.1.1.5 | B7017_RS00405 | -
Lysophospholipase L2 (2-acylglycerophosphoglycerol, n-C12:0) | 2-Acyl-sn-glycero-3-phosphoglycerol (n-C12:0) + Water => laurate + Glycerophosphoglycerol + proton | cytosol | 3.1.1.5 | B7017_RS00405 | -
Lysophospholipase L2 (2-acylglycerophosphoglycerol, n-C14:0) | 2-Acyl-sn-glycero-3-phosphoglycerol (n-C14:0) + Water => Glycerophosphoglycerol + proton + tetradecanoate (n-C14:0) | cytosol | 3.1.1.5 | B7017_RS00405 | -
Lysophospholipase L2 (2-acylglycerophosphoglycerol, n-C14:1) | 2-Acyl-sn-glycero-3-phosphoglycerol (n-C14:1) + Water => Glycerophosphoglycerol + proton + tetradecenoate (n-C14:1) | cytosol | 3.1.1.5 | B7017_RS00405 | -
Lysophospholipase L2 (2-acylglycerophosphoglycerol, n-C16:0) | 2-Acyl-sn-glycero-3-phosphoglycerol (n-C16:0) + Water => Glycerophosphoglycerol + proton + Hexadecanoate (n-C16:0) | cytosol | 3.1.1.5 | B7017_RS00405 | -
Lysophospholipase L2 (2-acylglycerophosphoglycerol, n-C16:1) | 2-Acyl-sn-glycero-3-phosphoglycerol (n-C16:1) + Water => Glycerophosphoglycerol + proton + Hexadecenoate (n-C16:1) | cytosol | 3.1.1.5 | B7017_RS00405 | -
Lysophospholipase L2 (2-acylglycerophosphoglycerol, n-C18:0) | 2-Acyl-sn-glycero-3-phosphoglycerol (n-C18:0) + Water => Glycerophosphoglycerol + proton + octadecanoate (n-C18:0) | cytosol | 3.1.1.5 | B7017_RS00405 | -
Lysophospholipase L2 (2-acylglycerophosphoglycerol, n-C18:1) | 2-Acyl-sn-glycero-3-phosphoglycerol (n-C18:1) + Water => Glycerophosphoglycerol + proton + octadecenoate (n-C18:1) | cytosol | 3.1.1.5 | B7017_RS00405 | -